Pathway: Biosynthesis of secondary metabolites - Brucella abortus bv. 2 86/8/59 (part 1 of 2)
KEGG pathway babo01110
Organism: Brucella abortus bv. 2 86/8/59 (Prokaryotes > Bacteria > Alphaproteobacteria > Brucella)
Projected from a reference pathway through KEGG orthologs, so not all of it need apply to this organism.
Class: Pathway map

[Valine/isoleucine biosynthesis, pyruvate => valine / 2-oxobutanoate => isoleucine (module M00019, complete in this genome)]
Step 1: Pyruvate <=> (S)-2-Acetolactate. (S)-2-Acetolactate + CO2 <=> 2 Pyruvate (R00226, EC 2.2.1.6). Catalysed by acetolactate synthase I/II/III large subunit: ilvB (DK55_1376), DK55_2282; acetolactate synthase I/III small subunit: ilvN (DK55_1375).
Step 2: (S)-2-Acetolactate <=> 3-Hydroxy-3-methyl-2-oxobutanoic acid (R05071, EC 1.1.1.86). Catalysed by ketol-acid reductoisomerase: ilvC (DK55_1369).
Step 3: 3-Hydroxy-3-methyl-2-oxobutanoic acid <=> (R)-2,3-Dihydroxy-3-methylbutanoate. (R)-2,3-Dihydroxy-3-methylbutanoate + NADP+ <=> 3-Hydroxy-3-methyl-2-oxobutanoic acid + NADPH + H+ (R04440, EC 1.1.1.86). Catalysed by ketol-acid reductoisomerase: ilvC.
Alternative to steps 2-3: (S)-2-Acetolactate => (R)-2,3-Dihydroxy-3-methylbutanoate. (R)-2,3-Dihydroxy-3-methylbutanoate + NADP+ <=> (S)-2-Acetolactate + NADPH + H+ (R04439, EC 1.1.1.86). Catalysed by ketol-acid reductoisomerase: ilvC.
Step 4: (R)-2,3-Dihydroxy-3-methylbutanoate <=> 3-Methyl-2-oxobutanoic acid. (R)-2,3-Dihydroxy-3-methylbutanoate <=> 3-Methyl-2-oxobutanoic acid + H2O (R04441, EC 4.2.1.9). Catalysed by dihydroxy-acid dehydratase: ilvD (DK55_117).
Step 5: 3-Methyl-2-oxobutanoic acid <=> L-Valine. L-Valine + 2-Oxoglutarate <=> 3-Methyl-2-oxobutanoic acid + L-Glutamate (R01214, EC 2.6.1.42). Catalysed by branched-chain amino acid aminotransferase: DK55_2547.
Step 6: New starting compound: 2-Oxobutanoate <=> (S)-2-Aceto-2-hydroxybutanoate. Pyruvate + 2-Oxobutanoate <=> (S)-2-Aceto-2-hydroxybutanoate + CO2 (R08648, EC 2.2.1.6). Catalysed by acetolactate synthase I/II/III large subunit: ilvB, DK55_2282; acetolactate synthase I/III small subunit: ilvN.
Step 7: (S)-2-Aceto-2-hydroxybutanoate <=> (R)-3-Hydroxy-3-methyl-2-oxopentanoate (R05069, EC 1.1.1.86). Catalysed by ketol-acid reductoisomerase: ilvC.
Step 8: (R)-3-Hydroxy-3-methyl-2-oxopentanoate <=> (R)-2,3-Dihydroxy-3-methylpentanoate. (R)-2,3-Dihydroxy-3-methylpentanoate + NADP+ <=> (R)-3-Hydroxy-3-methyl-2-oxopentanoate + NADPH + H+ (R05068, EC 1.1.1.86). Catalysed by ketol-acid reductoisomerase: ilvC.
Step 9: (R)-2,3-Dihydroxy-3-methylpentanoate <=> (S)-3-Methyl-2-oxopentanoic acid. (R)-2,3-Dihydroxy-3-methylpentanoate <=> (S)-3-Methyl-2-oxopentanoic acid + H2O (R05070, EC 4.2.1.9). Catalysed by dihydroxy-acid dehydratase: ilvD.
Step 10: (S)-3-Methyl-2-oxopentanoic acid <=> L-Isoleucine. L-Isoleucine + 2-Oxoglutarate <=> (S)-3-Methyl-2-oxopentanoic acid + L-Glutamate (R02199, EC 2.6.1.42). Catalysed by branched-chain amino acid aminotransferase: DK55_2547.

[Histidine biosynthesis, PRPP => histidine (module M00026, complete in this genome)]
Step 1: 5-Phospho-alpha-D-ribose 1-diphosphate <=> 1-(5-Phospho-D-ribosyl)-ATP. 1-(5-Phospho-D-ribosyl)-ATP + Diphosphate <=> ATP + 5-Phospho-alpha-D-ribose 1-diphosphate (R01071, EC 2.4.2.17). Catalysed by ATP phosphoribosyltransferase: hisG (DK55_2180); ATP phosphoribosyltransferase regulatory subunit: DK55_2179.
Step 2: 1-(5-Phospho-D-ribosyl)-ATP <=> Phosphoribosyl-AMP. 1-(5-Phospho-D-ribosyl)-ATP + H2O <=> Phosphoribosyl-AMP + Diphosphate (R04035, EC 3.6.1.31). Catalysed by phosphoribosyl-ATP pyrophosphohydrolase: hisE (DK55_2020).
Step 3: Phosphoribosyl-AMP <=> 5-(5-Phospho-D-ribosylaminoformimino)-1-(5-phosphoribosyl)-imidazole-4-carboxamide. Phosphoribosyl-AMP + H2O <=> 5-(5-Phospho-D-ribosylaminoformimino)-1-(5-phosphoribosyl)-imidazole-4-carboxamide (R04037, EC 3.5.4.19). Catalysed by phosphoribosyl-AMP cyclohydrolase: DK55_1081.
Step 4: 5-(5-Phospho-D-ribosylaminoformimino)-1-(5-phosphoribosyl)-imidazole-4-carboxamide <=> N-(5'-Phospho-D-1'-ribulosylformimino)-5-amino-1-(5''-phospho-D-ribosyl)-4-imidazolecarboxamide (R04640, EC 5.3.1.16). Catalysed by phosphoribosylformimino-5-aminoimidazole carboxamide ribotide isomerase: hisA (DK55_2018).
Step 5: N-(5'-Phospho-D-1'-ribulosylformimino)-5-amino-1-(5''-phospho-D-ribosyl)-4-imidazolecarboxamide <=> D-erythro-1-(Imidazol-4-yl)glycerol 3-phosphate. N-(5'-Phospho-D-1'-ribulosylformimino)-5-amino-1-(5''-phospho-D-ribosyl)-4-imidazolecarboxamide + L-Glutamine <=> D-erythro-1-(Imidazol-4-yl)glycerol 3-phosphate + 1-(5'-Phosphoribosyl)-5-amino-4-imidazolecarboxamide + L-Glutamate (R04558, EC 4.3.2.10). Catalysed by imidazole glycerol-phosphate synthase subunit HisF: hisF (DK55_2019); imidazole glycerol-phosphate synthase subunit HisH: hisH (DK55_2017).
Step 6: D-erythro-1-(Imidazol-4-yl)glycerol 3-phosphate <=> 3-(Imidazol-4-yl)-2-oxopropyl phosphate. D-erythro-1-(Imidazol-4-yl)glycerol 3-phosphate <=> 3-(Imidazol-4-yl)-2-oxopropyl phosphate + H2O (R03457, EC 4.2.1.19). Catalysed by imidazoleglycerol-phosphate dehydratase: DK55_2015.
Step 7: 3-(Imidazol-4-yl)-2-oxopropyl phosphate <=> L-Histidinol phosphate. L-Histidinol phosphate + 2-Oxoglutarate <=> 3-(Imidazol-4-yl)-2-oxopropyl phosphate + L-Glutamate (R03243, EC 2.6.1.9). Catalysed by histidinol-phosphate aminotransferase: hisC (DK55_1923), DK55_660.
Step 8: L-Histidinol phosphate <=> L-Histidinol. L-Histidinol phosphate + H2O <=> L-Histidinol + Orthophosphate (R03013, EC 3.1.3.15). Catalysed by histidinol-phosphatase: hisN (DK55_3153).
Step 9: L-Histidinol <=> L-Histidinal. L-Histidinol + NAD+ <=> L-Histidinal + NADH + H+ (R03012, EC 1.1.1.23). Catalysed by histidinol dehydrogenase: hisD (DK55_303).
Step 10: L-Histidinal <=> L-Histidine. L-Histidinal + H2O + NAD+ <=> L-Histidine + NADH + H+ (R01163, EC 1.1.1.23). Catalysed by histidinol dehydrogenase: hisD.

[Shikimate pathway, phosphoenolpyruvate + erythrose-4P => chorismate (module M00022, complete in this genome)]
Step 1: Phosphoenolpyruvate + D-Erythrose 4-phosphate <=> 2-Dehydro-3-deoxy-D-arabino-heptonate 7-phosphate. Phosphoenolpyruvate + D-Erythrose 4-phosphate + H2O <=> 2-Dehydro-3-deoxy-D-arabino-heptonate 7-phosphate + Orthophosphate (R01826, EC 2.5.1.54). Catalysed by 3-deoxy-7-phosphoheptulonate synthase: DK55_1018.
Step 2: 2-Dehydro-3-deoxy-D-arabino-heptonate 7-phosphate <=> 3-Dehydroquinate. 2-Dehydro-3-deoxy-D-arabino-heptonate 7-phosphate <=> 3-Dehydroquinate + Orthophosphate (R03083, EC 4.2.3.4). Catalysed by 3-dehydroquinate synthase: aroB (DK55_1960).
Step 3: 3-Dehydroquinate <=> 3-Dehydroshikimate. 3-Dehydroquinate <=> 3-Dehydroshikimate + H2O (R03084, EC 4.2.1.10). Catalysed by 3-dehydroquinate dehydratase II: aroQ (DK55_917).
Step 4: 3-Dehydroshikimate <=> Shikimate. Shikimate + NADP+ <=> 3-Dehydroshikimate + NADPH + H+ (R02413, EC 1.1.1.25). Catalysed by shikimate dehydrogenase: aroE (DK55_2003).
Step 5: Shikimate <=> Shikimate 3-phosphate. ATP + Shikimate <=> ADP + Shikimate 3-phosphate (R02412, EC 2.7.1.71). Catalysed by shikimate kinase: DK55_1961.
Step 6: Shikimate 3-phosphate <=> 5-O-(1-Carboxyvinyl)-3-phosphoshikimate. Phosphoenolpyruvate + Shikimate 3-phosphate <=> Orthophosphate + 5-O-(1-Carboxyvinyl)-3-phosphoshikimate (R03460, EC 2.5.1.19). Catalysed by 3-phosphoshikimate 1-carboxyvinyltransferase: aroA (DK55_47).
Step 7: 5-O-(1-Carboxyvinyl)-3-phosphoshikimate <=> Chorismate. 5-O-(1-Carboxyvinyl)-3-phosphoshikimate <=> Chorismate + Orthophosphate (R01714, EC 4.2.3.5). Catalysed by chorismate synthase: aroC (DK55_463).

[Tryptophan biosynthesis, chorismate => tryptophan (module M00023, complete in this genome)]
Step 1: Chorismate <=> Anthranilate. Chorismate + Ammonia <=> Anthranilate + Pyruvate + H2O (R00985, EC 4.1.3.27). Catalysed by anthranilate synthase: DK55_1540. Alternatively: Chorismate + L-Glutamine <=> Anthranilate + Pyruvate + L-Glutamate (R00986, EC 4.1.3.27). Catalysed by anthranilate synthase: DK55_1540.
Step 2: Anthranilate <=> N-(5-Phospho-D-ribosyl)anthranilate. N-(5-Phospho-D-ribosyl)anthranilate + Diphosphate <=> Anthranilate + 5-Phospho-alpha-D-ribose 1-diphosphate (R01073, EC 2.4.2.18). Catalysed by anthranilate phosphoribosyltransferase: trpD (DK55_1146).
Step 3: N-(5-Phospho-D-ribosyl)anthranilate <=> 1-(2-Carboxyphenylamino)-1-deoxy-D-ribulose 5-phosphate (R03509, EC 5.3.1.24). Catalysed by phosphoribosylanthranilate isomerase: DK55_2042.
Step 4: 1-(2-Carboxyphenylamino)-1-deoxy-D-ribulose 5-phosphate <=> Indoleglycerol phosphate. 1-(2-Carboxyphenylamino)-1-deoxy-D-ribulose 5-phosphate <=> Indoleglycerol phosphate + CO2 + H2O (R03508, EC 4.1.1.48). Catalysed by indole-3-glycerol phosphate synthase: DK55_1147.
Step 5: Indoleglycerol phosphate <=> L-Tryptophan. L-Serine + Indoleglycerol phosphate <=> L-Tryptophan + D-Glyceraldehyde 3-phosphate + H2O (R02722, EC 4.2.1.20). Catalysed by tryptophan synthase alpha chain: trpA (DK55_2039); tryptophan synthase beta chain: trpB (DK55_2041).

[Glyoxylate cycle (module M00012, complete in this genome)]
Step 1: Acetyl-CoA + Oxaloacetate <=> Citrate. Citrate + CoA <=> Acetyl-CoA + H2O + Oxaloacetate (R00351, EC 2.3.3.1). Catalysed by citrate synthase: gltA (DK55_1153).
Step 2: Citrate <=> cis-Aconitate. Citrate <=> cis-Aconitate + H2O (R01325, EC 4.2.1.3). Catalysed by aconitate hydratase: acnA (DK55_111).
Step 3: cis-Aconitate <=> Isocitrate. Isocitrate <=> cis-Aconitate + H2O (R01900, EC 4.2.1.3). Catalysed by aconitate hydratase: acnA.
Step 4: Isocitrate <=> Glyoxylate. Isocitrate <=> Succinate + Glyoxylate (R00479, EC 4.1.3.1). Catalysed by isocitrate/methylisocitrate lyase: aceA (DK55_1581).
Step 5: Acetyl-CoA + Glyoxylate <=> (S)-Malate. (S)-Malate + CoA <=> Acetyl-CoA + H2O + Glyoxylate (R00472, EC 2.3.3.9). Catalysed by malate synthase: glcB (DK55_1618).
Step 6: (S)-Malate <=> Oxaloacetate. (S)-Malate + NAD+ <=> Oxaloacetate + NADH + H+ (R00342, EC 1.1.1.37). Catalysed by malate dehydrogenase: mdh (DK55_1869).

[Threonine biosynthesis, aspartate => homoserine => threonine (module M00018, complete in this genome)]
Step 1: L-Aspartate <=> 4-Phospho-L-aspartate. ATP + L-Aspartate <=> ADP + 4-Phospho-L-aspartate (R00480, EC 2.7.2.4). Catalysed by aspartate kinase: DK55_1817.
Step 2: 4-Phospho-L-aspartate <=> L-Aspartate 4-semialdehyde. L-Aspartate 4-semialdehyde + Orthophosphate + NADP+ <=> 4-Phospho-L-aspartate + NADPH + H+ (R02291, EC 1.2.1.11). Catalysed by aspartate-semialdehyde dehydrogenase: asd (DK55_2341).
Step 3: L-Aspartate 4-semialdehyde <=> L-Homoserine. L-Homoserine + NAD+ <=> L-Aspartate 4-semialdehyde + NADH + H+ (R01773, EC 1.1.1.3). Catalysed by homoserine dehydrogenase: DK55_1269. Alternatively: L-Homoserine + NADP+ <=> L-Aspartate 4-semialdehyde + NADPH + H+ (R01775, EC 1.1.1.3). Catalysed by homoserine dehydrogenase: DK55_1269.
Step 4: L-Homoserine <=> O-Phospho-L-homoserine. ATP + L-Homoserine <=> ADP + O-Phospho-L-homoserine (R01771, EC 2.7.1.39). Catalysed by homoserine kinase type II: thrB (DK55_508).
Step 5: O-Phospho-L-homoserine <=> L-Threonine. O-Phospho-L-homoserine + H2O <=> L-Threonine + Orthophosphate (R01466, EC 4.2.3.1). Catalysed by threonine synthase: thrC (DK55_516).

[Leucine biosynthesis, 2-oxoisovalerate => 2-oxoisocaproate (module M00432, complete in this genome)]
Step 1: 3-Methyl-2-oxobutanoic acid + Acetyl-CoA <=> alpha-Isopropylmalate. alpha-Isopropylmalate + CoA <=> Acetyl-CoA + 3-Methyl-2-oxobutanoic acid + H2O (R01213, EC 2.3.3.13). Catalysed by 2-isopropylmalate synthase: leuA (DK55_1538), DK55_698, DK55_700.
Step 2: alpha-Isopropylmalate <=> (2R,3S)-3-Isopropylmalate. alpha-Isopropylmalate <=> 2-Isopropylmaleate + H2O (R03968, EC 4.2.1.33). Catalysed by 3-isopropylmalate/(R)-2-methylmalate dehydratase large subunit: leuC (DK55_1849); 3-isopropylmalate/(R)-2-methylmalate dehydratase small subunit: leuD (DK55_2345). Then: (2R,3S)-3-Isopropylmalate <=> 2-Isopropylmaleate + H2O (R04001, EC 4.2.1.33). Catalysed by 3-isopropylmalate/(R)-2-methylmalate dehydratase large subunit: leuC; 3-isopropylmalate/(R)-2-methylmalate dehydratase small subunit: leuD.
Step 3: (2R,3S)-3-Isopropylmalate => 4-Methyl-2-oxopentanoate. (2R,3S)-3-Isopropylmalate + NAD+ <=> (2S)-2-Isopropyl-3-oxosuccinate + NADH + H+ (R04426, EC 1.1.1.85). Catalysed by 3-isopropylmalate dehydrogenase: leuB (DK55_2338). Then: 4-Methyl-2-oxopentanoate + CO2 <=> (2S)-2-Isopropyl-3-oxosuccinate (R01652). Non-enzymatic.

[Cysteine biosynthesis, serine => cysteine (module M00021, complete in this genome)]
Step 1: L-Serine <=> O-Acetyl-L-serine. L-Serine + Acetyl-CoA <=> O-Acetyl-L-serine + CoA (R00586, EC 2.3.1.30). Catalysed by serine O-acetyltransferase: cysE (DK55_1259).
Step 2: O-Acetyl-L-serine + Hydrogen sulfide <=> L-Cysteine. O-Acetyl-L-serine + Hydrogen sulfide <=> L-Cysteine + Acetate (R00897, EC 2.5.1.47). Catalysed by cysteine synthase: DK55_1057, DK55_1904.

[Heme biosynthesis, plants and bacteria, glutamate => heme (module M00121, partly present)]
Step 1: L-Glutamate <=> L-Glutamyl-tRNA(Glu). tRNA(Glu) + L-Glutamate + ATP <=> L-Glutamyl-tRNA(Glu) + Diphosphate + AMP (R05578, EC 6.1.1.17). Catalysed by glutamyl-tRNA synthetase: gltX (DK55_1022), gltX (DK55_1152).
Step 2: L-Glutamyl-tRNA(Glu) <=> (S)-4-Amino-5-oxopentanoate. Reaction R04109. No gene is listed for this step.
Step 3: (S)-4-Amino-5-oxopentanoate <=> 5-Aminolevulinate. 5-Aminolevulinate <=> (S)-4-Amino-5-oxopentanoate (R02272, EC 5.4.3.8). Catalysed by glutamate-1-semialdehyde 2,1-aminomutase: DK55_3008.
Step 4: 5-Aminolevulinate <=> Porphobilinogen. 2 5-Aminolevulinate <=> Porphobilinogen + 2 H2O (R00036, EC 4.2.1.24). Catalysed by porphobilinogen synthase: hemB (DK55_777).
Step 5: Porphobilinogen <=> Hydroxymethylbilane. 4 Porphobilinogen + H2O <=> Hydroxymethylbilane + 4 Ammonia (R00084, EC 2.5.1.61). Catalysed by hydroxymethylbilane synthase: hemC (DK55_1831).
Step 6: Hydroxymethylbilane <=> Uroporphyrinogen III. Hydroxymethylbilane <=> Uroporphyrinogen III + H2O (R03165, EC 4.2.1.75). Catalysed by uroporphyrinogen-III synthase: DK55_1830.
Step 7: Uroporphyrinogen III <=> Coproporphyrinogen III. Uroporphyrinogen III <=> Coproporphyrinogen III + 4 CO2 (R03197, EC 4.1.1.37). Catalysed by uroporphyrinogen decarboxylase: hemE (DK55_2000).
Step 8: Coproporphyrinogen III <=> Protoporphyrinogen IX. Coproporphyrinogen III + Oxygen <=> Protoporphyrinogen IX + 2 CO2 + 2 H2O (R03220, EC 1.3.3.3). Catalysed by coproporphyrinogen III oxidase: DK55_1522. Alternatively: Coproporphyrinogen III + 2 S-Adenosyl-L-methionine <=> Protoporphyrinogen IX + 2 CO2 + 2 L-Methionine + 2 5'-Deoxyadenosine (R06895, EC 1.3.98.3). Catalysed by oxygen-independent coproporphyrinogen III oxidase: hemN (DK55_3107), hemN (DK55_676).
Step 9: Protoporphyrinogen IX => Protoporphyrin. Protoporphyrinogen IX + 3 Acceptor <=> Protoporphyrin + 3 Reduced acceptor (R12605, EC 1.3.99.-). Catalysed by protoporphyrinogen IX oxidase: DK55_1999.
Step 10: Protoporphyrin <=> Heme. Protoporphyrin + Fe2+ <=> Heme + 2 H+ (R00310, EC 4.98.1.1). Catalysed by protoporphyrin/coproporphyrin ferrochelatase: hemH (DK55_3180).

[Riboflavin biosynthesis, plants and bacteria, GTP => riboflavin/FMN/FAD (module M00125, partly present)]
Step 1: GTP <=> 2,5-Diamino-6-(5-phospho-D-ribosylamino)pyrimidin-4(3H)-one. GTP + 4 H2O <=> Formate + 2,5-Diamino-6-(5-phospho-D-ribosylamino)pyrimidin-4(3H)-one + 2 Orthophosphate (R00425, EC 3.5.4.25). Catalysed by 3,4-dihydroxy 2-butanone 4-phosphate synthase / GTP cyclohydrolase II: ribB (DK55_464).
Step 2: 2,5-Diamino-6-(5-phospho-D-ribosylamino)pyrimidin-4(3H)-one <=> 5-Amino-6-(5'-phosphoribosylamino)uracil. 2,5-Diamino-6-(5-phospho-D-ribosylamino)pyrimidin-4(3H)-one + H2O <=> 5-Amino-6-(5'-phosphoribosylamino)uracil + Ammonia (R03459, EC 3.5.4.26). Catalysed by diaminohydroxyphosphoribosylaminopyrimidine deaminase / 5-amino-6-(5-phosphoribosylamino)uracil reductase: ribD (DK55_784).
Step 3: 5-Amino-6-(5'-phosphoribosylamino)uracil <=> 5-Amino-6-(5'-phospho-D-ribitylamino)uracil. 5-Amino-6-(5'-phospho-D-ribitylamino)uracil + NADP+ <=> 5-Amino-6-(5'-phosphoribosylamino)uracil + NADPH + H+ (R03458, EC 1.1.1.193). Catalysed by diaminohydroxyphosphoribosylaminopyrimidine deaminase / 5-amino-6-(5-phosphoribosylamino)uracil reductase: ribD.
Step 4: 5-Amino-6-(5'-phospho-D-ribitylamino)uracil <=> 5-Amino-6-(1-D-ribitylamino)uracil. Reaction R07280. No gene is listed for this step.
Step 5: New starting compound: D-Ribulose 5-phosphate <=> L-3,4-Dihydroxybutan-2-one 4-phosphate. D-Ribulose 5-phosphate <=> L-3,4-Dihydroxybutan-2-one 4-phosphate + Formate (R07281, EC 4.1.99.12). Catalysed by 3,4-dihydroxy 2-butanone 4-phosphate synthase / GTP cyclohydrolase II: ribB.
Step 6: 5-Amino-6-(1-D-ribitylamino)uracil + L-3,4-Dihydroxybutan-2-one 4-phosphate <=> 6,7-Dimethyl-8-(D-ribityl)lumazine. 5-Amino-6-(1-D-ribitylamino)uracil + L-3,4-Dihydroxybutan-2-one 4-phosphate <=> 6,7-Dimethyl-8-(D-ribityl)lumazine + 2 H2O + Orthophosphate (R04457, EC 2.5.1.78). Catalysed by 6,7-dimethyl-8-ribityllumazine synthase: ribH2 (DK55_2523), ribH (DK55_786).
Step 7: 6,7-Dimethyl-8-(D-ribityl)lumazine <=> Riboflavin. 2 6,7-Dimethyl-8-(D-ribityl)lumazine <=> Riboflavin + 5-Amino-6-(1-D-ribitylamino)uracil (R00066, EC 2.5.1.9). Catalysed by riboflavin synthase: ribE (DK55_785).
Step 8: Riboflavin <=> FMN. ATP + Riboflavin <=> ADP + FMN (R00549, EC 2.7.1.26). Catalysed by riboflavin kinase / FMN adenylyltransferase: ribF (DK55_2188).
Step 9: FMN <=> FAD. ATP + FMN <=> Diphosphate + FAD (R00161, EC 2.7.7.2). Catalysed by riboflavin kinase / FMN adenylyltransferase: ribF.

[Lysine biosynthesis, DAP aminotransferase pathway, aspartate => lysine (module M00527, partly present)]
Step 1: L-Aspartate <=> 4-Phospho-L-aspartate. Reaction R00480 (DK55_1817), as in step 1 of module M00018.
Step 2: 4-Phospho-L-aspartate <=> L-Aspartate 4-semialdehyde. Reaction R02291 (asd), as in step 2 of module M00018.
Step 3: L-Aspartate 4-semialdehyde <=> (2S,4S)-4-Hydroxy-2,3,4,5-tetrahydrodipicolinate. L-Aspartate 4-semialdehyde + Pyruvate <=> (2S,4S)-4-Hydroxy-2,3,4,5-tetrahydrodipicolinate + H2O (R10147, EC 4.3.3.7). Catalysed by 4-hydroxy-tetrahydrodipicolinate synthase: DK55_2772, dapA (DK55_668).
Step 4: (2S,4S)-4-Hydroxy-2,3,4,5-tetrahydrodipicolinate <=> 2,3,4,5-Tetrahydrodipicolinate. 2,3,4,5-Tetrahydrodipicolinate + NAD+ + H2O <=> (2S,4S)-4-Hydroxy-2,3,4,5-tetrahydrodipicolinate + NADH + H+ (R04198, EC 1.17.1.8). Catalysed by 4-hydroxy-tetrahydrodipicolinate reductase: dapB (DK55_2953). Alternatively: 2,3,4,5-Tetrahydrodipicolinate + NADP+ + H2O <=> (2S,4S)-4-Hydroxy-2,3,4,5-tetrahydrodipicolinate + NADPH + H+ (R04199, EC 1.17.1.8). Catalysed by 4-hydroxy-tetrahydrodipicolinate reductase: dapB.
Step 5: 2,3,4,5-Tetrahydrodipicolinate <=> LL-2,6-Diaminoheptanedioate. Reaction R07613. No gene is listed for this step.
Step 6: LL-2,6-Diaminoheptanedioate <=> meso-2,6-Diaminoheptanedioate (R02735, EC 5.1.1.7). Catalysed by diaminopimelate epimerase: dapF (DK55_1872).
Step 7: meso-2,6-Diaminoheptanedioate <=> L-Lysine. meso-2,6-Diaminoheptanedioate <=> L-Lysine + CO2 (R00451, EC 4.1.1.20). Catalysed by diaminopimelate decarboxylase: lysA (DK55_1919).

[C5 isoprenoid biosynthesis, non-mevalonate pathway (module M00096, partly present)]
Step 1: D-Glyceraldehyde 3-phosphate + Pyruvate <=> 1-Deoxy-D-xylulose 5-phosphate. Pyruvate + D-Glyceraldehyde 3-phosphate <=> 1-Deoxy-D-xylulose 5-phosphate + CO2 (R05636, EC 2.2.1.7). Catalysed by 1-deoxy-D-xylulose-5-phosphate synthase: dxs (DK55_471).
Step 2: 1-Deoxy-D-xylulose 5-phosphate <=> 2-C-Methyl-D-erythritol 4-phosphate. Reaction R05688. No gene is listed for this step.
Step 3: 2-C-Methyl-D-erythritol 4-phosphate <=> 4-(Cytidine 5'-diphospho)-2-C-methyl-D-erythritol. 2-C-Methyl-D-erythritol 4-phosphate + CTP <=> 4-(Cytidine 5'-diphospho)-2-C-methyl-D-erythritol + Diphosphate (R05633, EC 2.7.7.60). Catalysed by 2-C-methyl-D-erythritol 4-phosphate cytidylyltransferase / 2-C-methyl-D-erythritol 2,4-cyclodiphosphate synthase: ispD (DK55_1128).
Step 4: 4-(Cytidine 5'-diphospho)-2-C-methyl-D-erythritol <=> 2-Phospho-4-(cytidine 5'-diphospho)-2-C-methyl-D-erythritol. 4-(Cytidine 5'-diphospho)-2-C-methyl-D-erythritol + ATP <=> 2-Phospho-4-(cytidine 5'-diphospho)-2-C-methyl-D-erythritol + ADP (R05634, EC 2.7.1.148). Catalysed by 4-diphosphocytidyl-2-C-methyl-D-erythritol kinase: ispE (DK55_433).
Step 5: 2-Phospho-4-(cytidine 5'-diphospho)-2-C-methyl-D-erythritol <=> 2-C-Methyl-D-erythritol 2,4-cyclodiphosphate. 2-Phospho-4-(cytidine 5'-diphospho)-2-C-methyl-D-erythritol <=> 2-C-Methyl-D-erythritol 2,4-cyclodiphosphate + CMP (R05637, EC 4.6.1.12). Catalysed by 2-C-methyl-D-erythritol 4-phosphate cytidylyltransferase / 2-C-methyl-D-erythritol 2,4-cyclodiphosphate synthase: ispD.
Step 6: 2-C-Methyl-D-erythritol 2,4-cyclodiphosphate <=> 1-Hydroxy-2-methyl-2-butenyl 4-diphosphate. 2-C-Methyl-D-erythritol 2,4-cyclodiphosphate + 2 Reduced ferredoxin <=> 1-Hydroxy-2-methyl-2-butenyl 4-diphosphate + H2O + 2 Oxidized ferredoxin (R08689, EC 1.17.7.1). Catalysed by (E)-4-hydroxy-3-methylbut-2-enyl-diphosphate synthase: ispG (DK55_1731). Alternatively: 1-Hydroxy-2-methyl-2-butenyl 4-diphosphate + H2O + Oxidized flavodoxin <=> 2-C-Methyl-D-erythritol 2,4-cyclodiphosphate + Reduced flavodoxin (R10859, EC 1.17.7.3). Catalysed by (E)-4-hydroxy-3-methylbut-2-enyl-diphosphate synthase: ispG.
Step 7: 1-Hydroxy-2-methyl-2-butenyl 4-diphosphate <=> Isopentenyl diphosphate. 1-Hydroxy-2-methyl-2-butenyl 4-diphosphate + 2 Reduced ferredoxin + 2 H+ <=> Isopentenyl diphosphate + 2 Oxidized ferredoxin + H2O (R05884, EC 1.17.7.4). Catalysed by 4-hydroxy-3-methylbut-2-en-1-yl diphosphate reductase: ispH (DK55_507).
Step 8: Isopentenyl diphosphate <=> Dimethylallyl diphosphate. Reaction R01123. No gene is listed for this step.

[Siroheme biosynthesis, glutamyl-tRNA => siroheme (module M00846, partly present)]
Step 1: L-Glutamyl-tRNA(Glu) <=> (S)-4-Amino-5-oxopentanoate. Reaction R04109. No gene is listed for this step.
Step 2: (S)-4-Amino-5-oxopentanoate <=> 5-Aminolevulinate. Reaction R02272 (DK55_3008), as in step 3 of module M00121.
Step 3: 5-Aminolevulinate <=> Porphobilinogen. Reaction R00036 (hemB), as in step 4 of module M00121.
Step 4: Porphobilinogen <=> Hydroxymethylbilane. Reaction R00084 (hemC), as in step 5 of module M00121.
Step 5: Hydroxymethylbilane <=> Uroporphyrinogen III. Reaction R03165 (DK55_1830), as in step 6 of module M00121.
Step 6: Uroporphyrinogen III <=> Precorrin 2. 2 S-Adenosyl-L-methionine + Uroporphyrinogen III <=> 2 S-Adenosyl-L-homocysteine + Precorrin 2 (R03194, EC 2.1.1.107). Catalysed by uroporphyrin-III C-methyltransferase / precorrin-2 dehydrogenase / sirohydrochlorin ferrochelatase: cobA (DK55_194); uroporphyrin-III C-methyltransferase: cobA (DK55_1293).
Step 7: Precorrin 2 <=> Sirohydrochlorin. Precorrin 2 + NAD+ <=> Sirohydrochlorin + NADH + H+ (R03947, EC 1.3.1.76). Catalysed by uroporphyrin-III C-methyltransferase / precorrin-2 dehydrogenase / sirohydrochlorin ferrochelatase: cobA.
Step 8: Sirohydrochlorin <=> Siroheme. Siroheme + 2 H+ <=> Fe2+ + Sirohydrochlorin (R02864, EC 4.99.1.4). Catalysed by uroporphyrin-III C-methyltransferase / precorrin-2 dehydrogenase / sirohydrochlorin ferrochelatase: cobA.

[Ubiquinone biosynthesis, O2-independent, prokaryotes, chorismate (+ polyprenyl-PP) => ubiquinol (module M00989, partly present)]
Step 1: Chorismate <=> 4-Hydroxybenzoate. Reaction R01302. No gene is listed for this step.
Step 2: 4-Hydroxybenzoate + all-trans-Polyprenyl diphosphate <=> 4-Hydroxy-3-polyprenylbenzoate. all-trans-Polyprenyl diphosphate + 4-Hydroxybenzoate <=> 4-Hydroxy-3-polyprenylbenzoate + Diphosphate (R05000, EC 2.5.1.39). Catalysed by 4-hydroxybenzoate polyprenyltransferase: ubiA (DK55_452).
Step 3: 4-Hydroxy-3-polyprenylbenzoate <=> 2-Polyprenylphenol. 2-Polyprenylphenol + CO2 <=> 4-Hydroxy-3-polyprenylbenzoate (R04985, EC 4.1.1.98). Catalysed by 4-hydroxy-3-polyprenylbenzoate decarboxylase: ubiD (DK55_2858); flavin prenyltransferase: DK55_2857.
Step 4: 2-Polyprenylphenol <=> 2-Polyprenyl-6-hydroxyphenol. 2-Polyprenylphenol + Prephenate + Acceptor <=> 2-Polyprenyl-6-hydroxyphenol + Phenylpyruvate + CO2 + Reduced acceptor (R13439, EC 1.97.1.15). Catalysed by 2-(all-trans-polyprenyl)phenol 6-hydroxylase (prephenate) UbiU: DK55_2861; 2-(all-trans-polyprenyl)phenol 6-hydroxylase (prephenate) UbiV: DK55_2862.
Step 5: 2-Polyprenyl-6-hydroxyphenol <=> 2-Polyprenyl-6-methoxyphenol. 2-Polyprenyl-6-hydroxyphenol + S-Adenosyl-L-methionine <=> 2-Polyprenyl-6-methoxyphenol + S-Adenosyl-L-homocysteine (R08769, EC 2.1.1.222). Catalysed by 2-polyprenyl-6-hydroxyphenyl methylase / 3-demethylubiquinone-9 3-methyltransferase: ubiG (DK55_1819).
Step 6: 2-Polyprenyl-6-methoxyphenol <=> 2-Methoxy-6-all-trans-polyprenyl-1,4-benzoquinol. 2-Polyprenyl-6-methoxyphenol + Prephenate + Acceptor <=> 2-Methoxy-6-all-trans-polyprenyl-1,4-benzoquinol + Phenylpyruvate + CO2 + Reduced acceptor (R13440, EC 1.97.1.15). Catalysed by 2-(all-trans-polyprenyl)phenol 6-hydroxylase (prephenate) UbiU: DK55_2861; 2-(all-trans-polyprenyl)phenol 6-hydroxylase (prephenate) UbiV: DK55_2862.
Step 7: 2-Methoxy-6-all-trans-polyprenyl-1,4-benzoquinol <=> 5-Methoxy-2-methyl-3-(all-trans-polyprenyl)benzene-1,4-diol. S-Adenosyl-L-methionine + 2-Methoxy-6-all-trans-polyprenyl-1,4-benzoquinol <=> S-Adenosyl-L-homocysteine + 5-Methoxy-2-methyl-3-(all-trans-polyprenyl)benzene-1,4-diol (R09737, EC 2.1.1.201). Catalysed by demethylmenaquinone methyltransferase / 2-methoxy-6-polyprenyl-1,4-benzoquinol methylase: DK55_2967.
Step 8: 5-Methoxy-2-methyl-3-(all-trans-polyprenyl)benzene-1,4-diol <=> 3-Demethylubiquinol. 5-Methoxy-2-methyl-3-(all-trans-polyprenyl)benzene-1,4-diol + Prephenate + Acceptor <=> 3-Demethylubiquinol + Phenylpyruvate + CO2 + Reduced acceptor (R13441, EC 1.97.1.15). Catalysed by 2-(all-trans-polyprenyl)phenol 6-hydroxylase (prephenate) UbiU: DK55_2861; 2-(all-trans-polyprenyl)phenol 6-hydroxylase (prephenate) UbiV: DK55_2862.
Step 9: 3-Demethylubiquinol <=> Ubiquinol. S-Adenosyl-L-methionine + 3-Demethylubiquinol <=> S-Adenosyl-L-homocysteine + Ubiquinol (R12657, EC 2.1.1.64). Catalysed by 2-polyprenyl-6-hydroxyphenyl methylase / 3-demethylubiquinone-9 3-methyltransferase: ubiG.

[Ornithine-ammonia cycle (module M00978, partly present)]
Step 1: Ammonia <=> L-Glutamine. ATP + L-Glutamate + Ammonia <=> ADP + Orthophosphate + L-Glutamine (R00253, EC 6.3.1.2). Catalysed by glutamine synthetase: glnA (DK55_1010), DK55_2457, DK55_2488.
Step 2: L-Glutamine <=> Carbamoyl phosphate. 2 ATP + L-Glutamine + HCO3- + H2O <=> 2 ADP + Orthophosphate + L-Glutamate + Carbamoyl phosphate (R00575, EC 6.3.5.5). Catalysed by carbamoyl-phosphate synthase large subunit: carB (DK55_1469); carbamoyl-phosphate synthase small subunit: carA (DK55_1465).
Step 3: Carbamoyl phosphate <=> L-Citrulline. Carbamoyl phosphate + L-Ornithine <=> Orthophosphate + L-Citrulline (R01398, EC 2.1.3.3). Catalysed by ornithine carbamoyltransferase: argF (DK55_351).
Step 4: L-Citrulline <=> N-(L-Arginino)succinate. ATP + L-Citrulline + L-Aspartate <=> AMP + Diphosphate + N-(L-Arginino)succinate (R01954, EC 6.3.4.5). Catalysed by argininosuccinate synthase: argG (DK55_92).
Step 5: N-(L-Arginino)succinate <=> L-Arginine. N-(L-Arginino)succinate <=> Fumarate + L-Arginine (R01086, EC 4.3.2.1). Catalysed by argininosuccinate lyase: argH (DK55_1917).
Step 6: L-Arginine <=> CO2 + Ammonia. Reaction R13308. No gene is listed for this step.

[Pantothenate biosynthesis, valine/L-aspartate => pantothenate (module M00119, partly present)]
Step 1: L-Valine <=> 3-Methyl-2-oxobutanoic acid. Reaction R01214 (DK55_2547), as in step 5 of module M00019.
Step 2: 3-Methyl-2-oxobutanoic acid <=> 2-Dehydropantoate. 5,10-Methylenetetrahydrofolate + 3-Methyl-2-oxobutanoic acid + H2O <=> Tetrahydrofolate + 2-Dehydropantoate (R01226, EC 2.1.2.11). Catalysed by 3-methyl-2-oxobutanoate hydroxymethyltransferase: panB (DK55_377).
Step 3: 2-Dehydropantoate <=> (R)-Pantoate. Reaction R02472. No gene is listed for this step.
Step 4: New starting compound: L-Aspartate <=> beta-Alanine. L-Aspartate <=> beta-Alanine + CO2 (R00489, EC 4.1.1.15). Catalysed by glutamate decarboxylase: DK55_2818.
Step 5: (R)-Pantoate + beta-Alanine <=> Pantothenate. ATP + (R)-Pantoate + beta-Alanine <=> AMP + Diphosphate + Pantothenate (R02473, EC 6.3.2.1). Catalysed by pantoate--beta-alanine ligase: panC (DK55_376).

[Phenylalanine biosynthesis, chorismate => phenylpyruvate => phenylalanine (module M00024, partly present)]
Step 1: Chorismate <=> Prephenate (R01715, EC 5.4.99.5). Catalysed by chorismate mutase: DK55_1772.
Step 2: Prephenate <=> Phenylpyruvate. Prephenate <=> Phenylpyruvate + H2O + CO2 (R01373, EC 4.2.1.51). Catalysed by prephenate dehydratase: DK55_58.
Step 3: Phenylpyruvate <=> L-Phenylalanine. L-Phenylalanine + 2-Oxoglutarate <=> Phenylpyruvate + L-Glutamate (R00694, EC 2.6.1.1, 2.6.1.9). Catalysed by aspartate aminotransferase: DK55_1474; histidinol-phosphate aminotransferase: hisC, DK55_660.

[C10-C20 isoprenoid biosynthesis, bacteria (module M00364, partly present)]
Step 1: Dimethylallyl diphosphate + Isopentenyl diphosphate <=> Geranyl diphosphate. Dimethylallyl diphosphate + Isopentenyl diphosphate <=> Diphosphate + Geranyl diphosphate (R01658, EC 2.5.1.1). Catalysed by farnesyl diphosphate synthase: ispA (DK55_1730).
Step 2: Geranyl diphosphate + Isopentenyl diphosphate <=> trans,trans-Farnesyl diphosphate. Geranyl diphosphate + Isopentenyl diphosphate <=> Diphosphate + trans,trans-Farnesyl diphosphate (R02003, EC 2.5.1.10). Catalysed by farnesyl diphosphate synthase: ispA.
Step 3: trans,trans-Farnesyl diphosphate + Isopentenyl diphosphate <=> Geranylgeranyl diphosphate. Reaction R02061. No gene is listed for this step.

[Further reactions]
Geranylgeranyl diphosphate <=> Prephytoene diphosphate. 2 Geranylgeranyl diphosphate <=> Diphosphate + Prephytoene diphosphate (R02065, EC 2.5.1.32). Catalysed by 15-cis-phytoene synthase: DK55_903.
Prephytoene diphosphate <=> 15-cis-Phytoene. Prephytoene diphosphate <=> Diphosphate + 15-cis-Phytoene (R04218, EC 2.5.1.32). Catalysed by 15-cis-phytoene synthase: DK55_903.
Acetyl-CoA <=> Acetoacetyl-CoA. 2 Acetyl-CoA <=> CoA + Acetoacetyl-CoA (R00238, EC 2.3.1.9). Catalysed by acetyl-CoA C-acetyltransferase: phbA (DK55_1726), DK55_2430, DK55_2749.
trans-Anhydromevalonate 5-phosphate <=> Isopentenyl phosphate. trans-Anhydromevalonate 5-phosphate <=> Isopentenyl phosphate + CO2 (R12895, EC 4.1.1.126). Catalysed by flavin prenyltransferase: DK55_2857.
(5S,6S)-6-Amino-5-hydroxycyclohexa-1,3-diene-1-carboxylate <=> (1R,6S)-6-Amino-5-oxocyclohex-2-ene-1-carboxylate (R09707, EC 5.3.3.17). Catalysed by trans-2,3-dihydro-3-hydroxyanthranilate isomerase: DK55_1364.
Chorismate <=> Isochorismate (R01717, EC 5.4.4.2). Catalysed by isochorismate synthase: entC (DK55_3125).
2-Phosphoglycolate <=> Glycolate. 2-Phosphoglycolate + H2O <=> Glycolate + Orthophosphate (R01334, EC 3.1.3.18). Catalysed by phosphoglycolate phosphatase: DK55_1008, gph (DK55_1014), DK55_339.
Glycolate + Oxygen <=> Glyoxylate + Hydrogen peroxide (R00475, EC 1.1.3.15). Catalysed by glycolate dehydrogenase FAD-linked subunit: DK55_2171; glycolate dehydrogenase FAD-binding subunit: DK55_2172; glycolate dehydrogenase iron-sulfur subunit: DK55_2173.
Hydrogen peroxide <=> Oxygen. 2 Hydrogen peroxide <=> Oxygen + 2 H2O (R00009, EC 1.11.1.6). Catalysed by catalase: katA (DK55_2804).
Glycine <=> L-Serine. 5,10-Methylenetetrahydrofolate + Glycine + H2O <=> Tetrahydrofolate + L-Serine (R00945, EC 2.1.2.1). Catalysed by glycine hydroxymethyltransferase: DK55_782.
Hydroxypyruvate <=> D-Glycerate. D-Glycerate + NAD+ <=> Hydroxypyruvate + NADH + H+ (R01388, EC 1.1.1.26, 1.1.1.81). Catalysed by glyoxylate reductase: DK55_15; glyoxylate/hydroxypyruvate reductase: DK55_28.
Hydroxypyruvate <=> D-Glycerate. D-Glycerate + NADP+ <=> Hydroxypyruvate + NADPH + H+ (R01392, EC 1.1.1.79, 1.1.1.81). Catalysed by glyoxylate/hydroxypyruvate reductase: DK55_28.
Glycine <=> Ammonia. Glycine + Tetrahydrofolate + NAD+ <=> 5,10-Methylenetetrahydrofolate + Ammonia + CO2 + NADH + H+ (R01221, EC 1.4.1.27). Catalysed by glycine cleavage system P protein (glycine dehydrogenase): gcvP (DK55_2495); dihydrolipoyl dehydrogenase: lpdA (DK55_1133), lpdA (DK55_1861), lpdA (DK55_2678); glycine cleavage system T protein (aminomethyltransferase): gcvT (DK55_2493); glycine cleavage system H protein: gcvH (DK55_2494).
Demethylmenaquinol <=> Menaquinol. Demethylmenaquinol + S-Adenosyl-L-methionine <=> Menaquinol + S-Adenosyl-L-homocysteine (R09736, EC 2.1.1.163). Catalysed by demethylmenaquinone methyltransferase / 2-methoxy-6-polyprenyl-1,4-benzoquinol methylase: DK55_2967.
2-Polyprenyl-6-methoxyphenol <=> 2-Methoxy-6-all-trans-polyprenyl-1,4-benzoquinol. 2-Polyprenyl-6-methoxyphenol + Oxygen <=> 2-Methoxy-6-all-trans-polyprenyl-1,4-benzoquinol + H2O (R12658, EC 1.14.13.-). Catalysed by 2-octaprenyl-6-methoxyphenol hydroxylase: DK55_1842, DK55_2635.
D-Fructose 6-phosphate <=> D-Mannose 6-phosphate. D-Mannose 6-phosphate <=> D-Fructose 6-phosphate (R00772, EC 5.3.1.8). Catalysed by mannose-1-phosphate guanylyltransferase / mannose-6-phosphate isomerase: DK55_2811; mannose-6-phosphate isomerase: DK55_567.
D-Mannose 6-phosphate <=> D-Mannose 1-phosphate (R01818, EC 5.4.2.8). Catalysed by phosphomannomutase: DK55_2810, DK55_565.
D-Mannose 1-phosphate <=> GDP-mannose. GTP + D-Mannose 1-phosphate <=> Diphosphate + GDP-mannose (R00885, EC 2.7.7.13). Catalysed by mannose-1-phosphate guanylyltransferase: DK55_566; mannose-1-phosphate guanylyltransferase / mannose-6-phosphate isomerase: DK55_2811.
Glycine <=> 5-Aminolevulinate. Succinyl-CoA + Glycine <=> 5-Aminolevulinate + CoA + CO2 (R00830, EC 2.3.1.37). Catalysed by 5-aminolevulinate synthase: hemA (DK55_367).
Anthraniloyl-CoA <=> 2-Methylquinolin-4-ol. Anthraniloyl-CoA + 2 Malonyl-CoA <=> 2-Methylquinolin-4-ol + 3 CO2 + 3 CoA (R12049, EC 2.3.1.-). Catalysed by acyl carrier protein: acpP (DK55_492).
Indoleglycerol phosphate <=> Indole. Indoleglycerol phosphate <=> Indole + D-Glyceraldehyde 3-phosphate (R02340, EC 4.2.1.20). Catalysed by tryptophan synthase alpha chain: trpA; tryptophan synthase beta chain: trpB.
L-Methionine <=> S-Adenosyl-L-methionine. Orthophosphate + Diphosphate + S-Adenosyl-L-methionine <=> ATP + L-Methionine + H2O (R00177, EC 2.5.1.6). Catalysed by S-adenosylmethionine synthetase: metK (DK55_2090).
L-Arogenate <=> L-Tyrosine. L-Arogenate + NAD+ <=> L-Tyrosine + CO2 + NADH + H+ (R00732, EC 1.3.1.43). Catalysed by cyclohexadieny/prephenate dehydrogenase: DK55_1925.
L-Arogenate <=> L-Phenylalanine. L-Arogenate <=> L-Phenylalanine + H2O + CO2 (R00691, EC 4.2.1.51). Catalysed by prephenate dehydratase: DK55_58.
L-Glutamate + L-Cysteine => gamma-L-Glutamyl-L-cysteine. ATP + L-Glutamate + L-Cysteine <=> ADP + Orthophosphate + gamma-L-Glutamyl-L-cysteine (R00894, EC 6.3.2.2). Catalysed by glutamate---cysteine ligase: DK55_2462.
trans,trans-Farnesyl diphosphate <=> di-trans,poly-cis-Undecaprenyl diphosphate. trans,trans-Farnesyl diphosphate + 8 Isopentenyl diphosphate <=> di-trans,poly-cis-Undecaprenyl diphosphate + 8 Diphosphate (R06447, EC 2.5.1.31). Catalysed by undecaprenyl diphosphate synthase: uppS (DK55_1162).
trans,trans-Farnesyl diphosphate <=> all-trans-Octaprenyl diphosphate. trans,trans-Farnesyl diphosphate + 5 Isopentenyl diphosphate <=> all-trans-Octaprenyl diphosphate + 5 Diphosphate (R09248, EC 2.5.1.90). Catalysed by octaprenyl-diphosphate synthase: DK55_438.
Acyl-carrier protein + Malonyl-CoA <=> Malonyl-[acyl-carrier protein]. Malonyl-CoA + Acyl-carrier protein <=> CoA + Malonyl-[acyl-carrier protein] (R01626, EC 2.3.1.39). Catalysed by [acyl-carrier-protein] S-malonyltransferase: fabD (DK55_490).
